A KEGG organism pathway
Organism: Undibacterium sp. YM2 (Prokaryotes > Bacteria > Betaproteobacteria > Undibacterium)
The steps and any description are KEGG's general ones. This genome's genes are matched to them by orthology.
Only part of this genome's gene assignments is listed here.

Reaction sequence 1 (genes listed for only part of it)
(1) Pyruvate => (R)-2-Methylmalate. Reaction R07399.
(2) (R)-2-Methylmalate <=> 2-Methylmaleate. (R)-2-Methylmalate <=> 2-Methylmaleate + H2O (R03896, EC 4.2.1.35). Catalysed by 3-isopropylmalate/(R)-2-methylmalate dehydratase large subunit: leuC (UNDYM_0174), leuC (UNDYM_1982); 3-isopropylmalate/(R)-2-methylmalate dehydratase small subunit: leuD (UNDYM_0173), leuD (UNDYM_1983).
(3) 2-Methylmaleate <=> D-erythro-3-Methylmalate. 2-Methylmaleate + H2O <=> D-erythro-3-Methylmalate (R03898, EC 4.2.1.35). Catalysed by 3-isopropylmalate/(R)-2-methylmalate dehydratase large subunit: leuC; 3-isopropylmalate/(R)-2-methylmalate dehydratase small subunit: leuD.
(4) D-erythro-3-Methylmalate <=> 2-Oxobutanoate. 2-Oxobutanoate + CO2 + NADH + H+ <=> D-erythro-3-Methylmalate + NAD+ (R00994, EC 1.1.1.85). Catalysed by 3-isopropylmalate dehydrogenase: leuB (UNDYM_1984).

Further reactions
  Pyruvate => (S)-2-Acetolactate. (S)-2-Acetolactate + CO2 <=> 2 Pyruvate (R00226, EC 2.2.1.6). Catalysed by acetolactate synthase I/II/III large subunit: UNDYM_0779; acetolactate synthase I/III small subunit: ilvH (UNDYM_3103).
  Itaconate <=> Itaconyl-CoA. ATP + Itaconate + CoA <=> ADP + Orthophosphate + Itaconyl-CoA (R02404, EC 6.2.1.5). Catalysed by succinyl-CoA synthetase alpha subunit: sucD (UNDYM_0598); succinyl-CoA synthetase beta subunit: sucC (UNDYM_0597).

Name of this pathway: C5-Branched dibasic acid metabolism - Undibacterium sp. YM2
KEGG pathway uny00660
Class: Metabolism > Carbohydrate metabolism
